Rectum.out.p_ctg.gfa.seq.fa.len.circular.fa.090 (ParkinsonLab/ChickenGIT_modeling): 4-chlorocatechol degradation
Organism: an organism or community that the file does not name
3 reactions and 1 gene.

1. 3-oxoadipate:NAD+ oxidoreductase, EC 1.3.1.32
   H+ + NADH + Maleylacetate => NAD + 3-Oxoadipate  (cytosol)
   Genes: Rectum_out_p_ctg_gfa_seq_fa_len_circular_923390_924805
   KEGG R02988; MetaNetX MNXR107871

2. 3-oxoadipate:NADP+ oxidoreductase, EC 1.3.1.32
   H+ + NADPH + Maleylacetate => NADP + 3-Oxoadipate  (cytosol)
   Genes: Rectum_out_p_ctg_gfa_seq_fa_len_circular_923390_924805
   KEGG R02989; MetaNetX MNXR107872

3. maleylacetate reductase, EC 1.3.1.32
   H+ + NADH + 5-Methylmaleylacetate => NAD + 2-Methyl-3-oxoadipate  (cytosol)
   Genes: Rectum_out_p_ctg_gfa_seq_fa_len_circular_923390_924805